Nucleotide interconversion in Escherichia coli DEC3D
Subsystem of AGORA2 Escherichia coli DEC3D, a genome-scale metabolic model of Escherichia coli DEC3D, version 2.01. It holds 85 reactions and 71 genes.

1. 2,3-Cyclic UMP 3-nucleotidohydrolase (23PDE2), EC 3.1.4.16
   2,3-cyclic UMP(1-) + H2O → 3-UMP(2-) + H+  (cytosol)
   Genes: BC43_RS01775

2. 2,3-Cyclic CMP 3-nucleotidohydrolase (23PDE4), EC 3.1.4.16
   2,3-Cyclic CMP + H2O → 3-cmp + H+  (cytosol)
   Genes: BC43_RS01775

3. 2,3-Cyclic AMP 3-nucleotidohydrolase (23PDE7), EC 3.1.4.16
   2,3-Cyclic AMP + H2O → 3-AMP(2-) + H+  (cytosol)
   Genes: BC43_RS01775

4. 2,3-Cyclic GMP 3-nucleotidohydrolase (23PDE9), EC 3.1.4.16
   2,3-Cyclic GMP + H2O → 3-GMP + H+  (cytosol)
   Genes: BC43_RS01775

5. Adenylate Kinase (ADK1), EC 2.7.4.3
   AMP + ATP ⇌ 2 ADP  (cytosol)
   Genes: 868146.3.508_17.peg

6. adenylate kinase (Inorganic triphosphate) (ADK2), EC 2.7.4.3
   AMP + triphosphate(5-) ⇌ ADP + Diphosphate  (cytosol)
   Genes: BC43_RS22095 or WP_001220233.1

7. Adentylate Kinase (GTP) (ADK3), EC 2.7.4.10, 2.7.4.4
   AMP + GTP ⇌ ADP + GDP  (cytosol)
   Genes: 868146.3.508_17.peg

8. Adenylate Cyclase (ADNCYC), EC 4.6.1.1
   ATP → 3,5-cyclic AMP(1-) + Diphosphate  (cytosol)
   Genes: (WP_000281680.1 or BC43_RS07165 or BC43_RS00675) or (BC43_RS07165 or BC43_RS00675 or WP_000281680.1)

9. 3, 5-Cyclic-Nucleotide Phosphodiesterase (PDE1), EC 3.1.4.17, 3.1.4.53
   3,5-cyclic AMP(1-) + H2O → AMP + H+  (cytosol)
   Genes: BC43_RS07245

10. ADPribose Diphosphatase (ADPRDP), EC 3.6.1.13
   ADPribose + H2O → AMP + 2 H+ + alpha-D-Ribose 5-phosphate  (cytosol)
   Genes: BC43_RS07235 or WP_000917117.1

11. AMP nucleosidase (AMPN), EC 3.2.2.4
   AMP + H2O → Adenine + alpha-D-Ribose 5-phosphate  (cytosol)
   Genes: BC43_RS12690 or WP_001060244.1

12. adenine deaminase (ADD), EC 3.5.4.2
   Adenine + H2O + H+ → Hypoxanthine + Ammonium  (cytosol)
   Genes: WP_001065705.1 or BC43_RS03910

13. hypoxanthine dehydrogenase (HXAND), EC 1.17.1.4
   H2O + Hypoxanthine + NAD+ → H+ + NADH + Xanthine  (cytosol)
   Genes: BC43_RS23070 or BC43_RS08080 or BC43_RS08075 or BC43_RS08070

14. Purine-Nucleoside Phosphorylase (Xanthosine) (PUNP7), EC 2.4.2.-, 2.4.2.1
   phosphate + xanthosine ⇌ alpha-D-Ribose 1-phosphate + Xanthine  (cytosol)
   Genes: BC43_RS01045 or WP_000224877.1

15. Purine-Nucleoside Phosphorylase (Adenosine) (PUNP1), EC 2.4.2.1
   Adenosine + phosphate ⇌ Adenine + alpha-D-Ribose 1-phosphate  (cytosol)
   Genes: BC43_RS01045 or WP_000224877.1

16. Ap4A hydrolase (AP4AH), EC 3.6.1.41
   P(1),P(4)-bis(5-adenosyl) tetraphosphate(4-) + H2O → 2 ADP + 2 H+  (cytosol)
   Genes: BC43_RS24185

17. 3, 5-Bisphosphate Nucleotidase (BPNT), EC 3.1.3.7, 3.1.3.97
   H2O + adenosine 3,5-bismonophosphate(4-) → AMP + phosphate  (cytosol)
   Genes: BC43_RS01770

18. 3,5-Cyclic-nucleotide 5-nucleotidohydrolase (CNNH)
   3,5-Cyclic nucleotide + H2O ⇌ Nucleoside 5-phosphate  (cytosol)
   Genes: BC43_RS07245

19. ATPcytidine 5-Phosphotransferase (CYTDK1), EC 2.7.1.213, 2.7.1.48
   ATP + Cytidine → ADP + CMP + H+  (cytosol)
   Genes: BC43_RS12005 or WP_001295424.1 or (BC43_RS08430 or WP_000808389.1)

20. cytidine kinase (GTP) (CYTDK2), EC 2.7.1.213, 2.7.1.48
   Cytidine + GTP → CMP + GDP + H+  (cytosol)
   Genes: BC43_RS12005 or WP_001295424.1 or (BC43_RS08430 or WP_000808389.1)

21. Cytidylate Kinase (CMP) (CYTK1), EC 2.7.4.14, 2.7.4.25
   ATP + CMP ⇌ ADP + CDP  (cytosol)
   Genes: WP_000125016.1 or BC43_RS19950

22. adenylate kinase (CTP) (ADK5)
   AMP + CTP ⇌ ADP + CDP  (cytosol)
   Genes: 868146.3.508_17.peg

23. Nucleoside-Diphosphate Kinase (ATP:CDP) (NDPK3), EC 2.7.4.6
   ATP + CDP ⇌ ADP + CTP  (cytosol)
   Genes: BC43_RS09715 or WP_000963837.1

24. dCTP deaminase (DCTPD2), EC 3.5.4.13
   CTP + H2O + H+ → Ammonium + UTP  (cytosol)
   Genes: BC43_RS12010 or WP_001234777.1

25. CTP Synthase (NH3) (CTPS1), EC 6.3.4.2
   ATP + Ammonium + UTP → ADP + CTP + 2 H+ + phosphate  (cytosol)
   Genes: BC43_RS08545 or (BC43_RS06570 or WP_000207678.1)

26. ribonucleoside-triphosphate reductase (CTP) (RNTR3), EC 1.17.4.2
   CTP + Reduced thioredoxin → dCTP + H2O + Oxidized thioredoxin  (cytosol)
   Genes: BC43_RS01655

27. adenylate kinase (dCTP) (ADK8)
   AMP + dCTP ⇌ ADP + dCDP  (cytosol)
   Genes: 868146.3.508_17.peg

28. Cytidylate Kinase (dCMP) (CYTK2), EC 2.7.4.13, 2.7.4.14, 2.7.4.25
   ATP + dCMP ⇌ ADP + dCDP  (cytosol)
   Genes: BC43_RS19950 or WP_000125016.1

29. Nucleoside-Diphosphate Kinase (ATP:dCDP) (NDPK7), EC 2.7.4.6
   ATP + dCDP ⇌ ADP + dCTP  (cytosol)
   Genes: BC43_RS09715 or WP_000963837.1

30. dCTP deaminase (DCTPD), EC 3.5.4.13
   dCTP + H2O + H+ → dUTP + Ammonium  (cytosol)
   Genes: BC43_RS12010 or WP_001234777.1

31. adenylate kinase (dUTP) (ADK11)
   AMP + dUTP ⇌ ADP + dUDP  (cytosol)
   Genes: 868146.3.508_17.peg

32. Nucleoside-Diphosphate Kinase (ATP:dUDP) (NDPK6), EC 2.7.4.6
   ATP + dUDP ⇌ ADP + dUTP  (cytosol)
   Genes: BC43_RS09715 or WP_000963837.1

33. ATP:dUMP Phosphotransferase (URIDK3), EC 3.2.1.18
   ATP + dUMP ⇌ ADP + dUDP  (cytosol)
   Genes: BC43_RS04170 or BC43_RS02365 or WP_001301691.1

34. UTPcytidine 5-phosphotransferase (CYTDK4), EC 2.7.1.48
   Cytidine + UTP → CMP + H+ + UDP  (cytosol)
   Genes: BC43_RS12005 or WP_001295424.1 or (WP_000808389.1 or BC43_RS08430)

35. Nucleoside-Diphosphate Kinase (ATP:UDP) (NDPK2), EC 2.7.4.6
   ATP + UDP ⇌ ADP + UTP  (cytosol)
   Genes: 868146.3.3411_16.peg

36. ribonucleoside-triphosphate reductase (UTP) (RNTR4), EC 1.17.4.2
   Reduced thioredoxin + UTP → dUTP + H2O + Oxidized thioredoxin  (cytosol)
   Genes: BC43_RS01655

37. Uridine triphosphate:AMP phosphotransferase (UTPATPT), EC 2.7.4.10
   AMP + UTP ⇌ ADP + UDP  (cytosol)
   Genes: 868146.3.508_17.peg

38. Ribonucleoside-Diphosphate Reductase (CDP) (RNDR3), EC 1.17.4.1
   CDP + Reduced thioredoxin → dCDP + H2O + Oxidized thioredoxin  (cytosol)
   Genes: BC43_RS11030 or (BC43_RS09065 and BC43_RS09060 and BC43_RS09070) or BC43_RS11035

39. Deoxyguanylate Kinase (dGMP:ATP) (DGK1), EC 2.7.4.12, 2.7.4.13, 2.7.4.8
   ATP + dGMP ⇌ ADP + dGDP  (cytosol)
   Genes: (BC43_RS04170 or BC43_RS02365 or WP_001301691.1) or (BC43_RS04170 or BC43_RS02365 or WP_001301691.1)

40. adenylate kinase (dGTP) (ADK9)
   AMP + dGTP ⇌ ADP + dGDP  (cytosol)
   Genes: 868146.3.508_17.peg

41. Nucleoside-Diphosphate Kinase (ATP:dGDP) (NDPK5), EC 2.7.4.6
   ATP + dGDP ⇌ ADP + dGTP  (cytosol)
   Genes: BC43_RS09715 or WP_000963837.1

42. Deoxyuridine Kinase (ATP:Deoxyuridine) (DURIK1), EC 2.7.1.145, 2.7.1.21
   ATP + Deoxyuridine → ADP + dUMP + H+  (cytosol)
   Genes: (WP_000068079.1 or BC43_RS16955) or WP_001173673.1

43. Thymidylate Synthase (TMDS), EC 2.1.1.45
   dUMP + 5,10-Methylenetetrahydrofolate → 7,8-Dihydrofolate + dTMP  (cytosol)
   Genes: 868146.3.3718_20.peg

44. DTMP Kinase (DTMPK), EC 2.7.4.12, 2.7.4.13, 2.7.4.9
   ATP + dTMP → ADP + dTDP  (cytosol)
   Genes: BC43_RS17985 or WP_001256997.1

45. adenylate kinase (dTTP) (ADK10)
   AMP + dTTP ⇌ ADP + dTDP  (cytosol)
   Genes: 868146.3.508_17.peg

46. Nucleoside-Diphosphate Kinase (ATP:dTDP) (NDPK4), EC 2.7.4.6
   ATP + dTDP ⇌ ADP + dTTP  (cytosol)
   Genes: BC43_RS09715 or WP_000963837.1

47. Deoxyuridine Phosphorylase (DURIPP), EC 2.4.2.1, 2.4.2.2, 2.4.2.3, 2.4.2.4
   Deoxyuridine + phosphate ⇌ 2-Deoxy-D-ribose 1-phosphate + uracil  (cytosol)
   Genes: BC43_RS01045 or WP_000224877.1

48. guanosine-5-triphosphate,3-diphosphate diphosphatase (GTPDPDP), EC 3.6.1.40
   Guanosine 3-diphosphate 5-triphosphate + H2O → H+ + phosphate + Guanosine 3,5-bis(diphosphate)  (cytosol)
   Genes: BC43_RS00825 or WP_001295254.1

49. guanosine-3,5-bis(diphosphate) 3-diphosphatase (PPGPPDP), EC 3.1.7.2
   H2O + Guanosine 3,5-bis(diphosphate) → GDP + Diphosphate  (cytosol)
   Genes: BC43_RS04160 or BC43_RS08525

50. Inosine hydrolase (INSH), EC 3.2.2.8
   H2O + Inosine → Hypoxanthine + D-ribose  (cytosol)
   Genes: BC43_RS24290 or BC43_RS11350

51. Nucleoside-Diphosphate Kinase (ATP:GDP) (NDPK1), EC 2.7.4.6
   ATP + GDP ⇌ ADP + GTP  (cytosol)
   Genes: BC43_RS09715 or WP_000963837.1

52. Nucleoside-Diphosphate Kinase (ATP:DIDP) (NDPK10), EC 2.7.4.6
   ATP + dIDP ⇌ ADP + dITP(4-)  (cytosol)
   Genes: WP_000963837.1

53. ATP:nucleoside-phosphate phosphotransferase (NPPH)
   ATP + Nucleoside phosphate ⇌ ADP + Nucleoside diphosphate  (cytosol)
   Genes: WP_001301691.1 or BC43_RS02365 or BC43_RS04170

54. 5-Nucleotidase (dAMP) (NTD6), EC 3.1.3.5, 3.1.3.89
   dAMP(2-) + H2O → 2-deoxyadenosine + phosphate  (cytosol)
   Genes: BC43_RS22065

55. Deoxyadenosine Deaminase (DADA), EC 3.5.4.4
   2-deoxyadenosine + H2O + H+ → Deoxyinosine + Ammonium  (cytosol)
   Genes: BC43_RS14865 or WP_000567512.1

56. 5-Nucleotidase (AMP) (NTD7), EC 3.1.3.5
   AMP + H2O → Adenosine + phosphate  (cytosol)
   Genes: BC43_RS22065

57. Adenosine Kinase (ADNK1), EC 2.7.1.20, 2.7.1.74
   Adenosine + ATP → ADP + AMP + H+  (cytosol)
   Genes: WP_001269520.1 or BC43_RS23935

58. 5-Nucleotidase (dGMP) (NTD8), EC 3.1.3.5, 3.1.3.89
   dGMP + H2O → Deoxyguanosine + phosphate  (cytosol)
   Genes: BC43_RS22065

59. 3, 5-Cyclic-Nucleotide Phosphodiesterase (PDE4), EC 3.1.4.17, 3.1.4.35
   3,5-cyclic GMP(1-) + H2O → GMP + H+  (cytosol)
   Genes: BC43_RS07245

60. Guanylate Kinase (GMP:ATP) (GK1), EC 2.7.4.8
   ATP + GMP ⇌ ADP + GDP  (cytosol)
   Genes: (BC43_RS02365 or BC43_RS04170 or WP_001301691.1) or (WP_001301691.1 or BC43_RS02365 or BC43_RS04170)

61. guanylate kinase (GMPdATP) (GK2), EC 2.7.4.8
   dATP + GMP ⇌ dADP + GDP  (cytosol)
   Genes: BC43_RS02365 or BC43_RS04170 or WP_001301691.1

62. adenylate kinase (dATP) (ADK7)
   AMP + dATP ⇌ ADP + dADP  (cytosol)
   Genes: 868146.3.508_17.peg

63. Nucleoside-Diphosphate Kinase (ATP:dADP) (NDPK8), EC 2.7.4.6
   ATP + dADP ⇌ ADP + dATP  (cytosol)
   Genes: BC43_RS09715 or WP_000963837.1

64. ATP:AMP Phosphotransferase Ec:2.7.4.11 (r0345)
   ATP + dAMP(2-) ⇌ ADP + dADP  (cytosol)
   Genes: WP_001220233.1 or BC43_RS22095

65. GMP Reductase (GMPR), EC 1.7.1.7
   GMP + 2 H+ + NADPH → IMP + NADP+ + Ammonium  (cytosol)
   Genes: 868146.3.99.peg

66. Adenylosuccinate Synthase (ADSS), EC 6.3.4.4
   L-aspartate + GTP + IMP → N6-(1,2-Dicarboxyethyl)-AMP + GDP + 2 H+ + phosphate  (cytosol)
   Genes: 868146.3.5114.peg

67. IMP Dehydrogenase (IMPD), EC 1.1.1.205
   H2O + IMP + NAD+ → H+ + NADH + Xanthosine 5-phosphate  (cytosol)
   Genes: 868146.3.3400_19.peg

68. GMP Synthase (GMPS2), EC 6.3.5.2
   ATP + L-glutamine + H2O + Xanthosine 5-phosphate → AMP + L-glutamate + GMP + 2 H+ + Diphosphate  (cytosol)
   Genes: 868146.3.3401_17.peg

69. 5-Nucleotidase (GMP) (NTD9), EC 3.1.3.5
   GMP + H2O → Guanosine + phosphate  (cytosol)
   Genes: BC43_RS22065

70. Guanosine ribohydrolase (GNNUC), EC 3.2.2.1
   Guanosine + H2O → Guanine + D-ribose  (cytosol)
   Genes: BC43_RS11350 or BC43_RS24290

71. guanosine kinase (GSNK), EC 2.7.1.73
   ATP + Guanosine → ADP + GMP + H+  (cytosol)
   Genes: BC43_RS22080

72. Guanosine Aminohydrolase (r1384), EC 3.5.4.15
   Guanosine + H2O + H+ ⇌ Ammonium + xanthosine  (cytosol)
   Genes: BC43_RS12190

73. Xanthosine hydrolase (XTSNH), EC 3.2.2.8
   H2O + xanthosine → D-ribose + Xanthine  (cytosol)
   Genes: BC43_RS11350 or BC43_RS24290

74. 5-Nucleotidase (XMP) (NTD10), EC 3.1.3.5
   H2O + Xanthosine 5-phosphate → phosphate + xanthosine  (cytosol)
   Genes: BC43_RS22065

75. Ribonucleoside-Diphosphate Reductase (ADP) (RNDR1), EC 1.17.4.1
   ADP + Reduced thioredoxin → dADP + H2O + Oxidized thioredoxin  (cytosol)
   Genes: BC43_RS11030 or (BC43_RS09070 and BC43_RS09060 and BC43_RS09065) or BC43_RS11035

76. Ribonucleoside-Diphosphate Reductase (GDP) (RNDR2), EC 1.17.4.1
   GDP + Reduced thioredoxin → dGDP + H2O + Oxidized thioredoxin  (cytosol)
   Genes: BC43_RS11030 or (BC43_RS09065 and BC43_RS09070 and BC43_RS09060) or BC43_RS11035

77. Ribonucleoside-Diphosphate Reductase (UDP) (RNDR4), EC 1.17.4.1
   Reduced thioredoxin + UDP → dUDP + H2O + Oxidized thioredoxin  (cytosol)
   Genes: BC43_RS11030 or (BC43_RS09060 and BC43_RS09070 and BC43_RS09065) or BC43_RS11035

78. ribonucleoside-triphosphate reductase (ATP) (RNTR1), EC 1.17.4.2
   ATP + Reduced thioredoxin → dATP + H2O + Oxidized thioredoxin  (cytosol)
   Genes: BC43_RS01655

79. ribonucleoside-triphosphate reductase (GTP) (RNTR2), EC 1.17.4.2
   GTP + Reduced thioredoxin → dGTP + H2O + Oxidized thioredoxin  (cytosol)
   Genes: BC43_RS01655

80. Sulfate Adenylyltransferase (SADT), EC 2.7.7.4
   ATP + H+ + sulfate → 5-adenylyl sulfate(2-) + Diphosphate  (cytosol)
   Genes: 868146.3.3633_9.peg or 868146.3.3634_10.peg

81. Adenylyl-Sulfate Kinase (ADSK), EC 2.7.1.25
   5-adenylyl sulfate(2-) + ATP → ADP + H+ + Phosphoadenosine phosphosulfate  (cytosol)
   Genes: 868146.3.3632.peg

82. Thymidine Kinase (ATP:Thymidine) (TMDK1), EC 2.7.1.145, 2.7.1.21
   ATP + Thymidine → ADP + dTMP + H+  (cytosol)
   Genes: (BC43_RS16955 or WP_000068079.1) or WP_001173673.1

83. UMP Kinase (UMPK), EC 2.7.4.14, 2.7.4.22, 2.7.4.4
   ATP + UMP ⇌ ADP + UDP  (cytosol)
   Genes: (WP_001220233.1 or BC43_RS22095) or (WP_001301691.1 or BC43_RS04170 or BC43_RS02365)

84. ITPcytidine 5-phosphotransferase (CYTDK3), EC 2.7.4.14
   Cytidine + ITP(3-) → CMP + H+ + IDP(3-)  (cytosol)
   Genes: (WP_000125016.1 or BC43_RS19950) or (BC43_RS08430 or WP_000808389.1)

85. Nucleoside-Diphosphate Kinase (ATP:IDP) (NDPK9), EC 2.7.4.6
   ATP + IDP(3-) ⇌ ADP + ITP(3-)  (cytosol)
   Genes: BC43_RS09715 or WP_000963837.1